# Terpenoid backbone biosynthesis - Yersinia pestis D182038
KEGG pathway ypx00900
Organism: Yersinia pestis D182038 (Prokaryotes > Bacteria > Enterobacteria > Yersinia)
Genes are placed on KEGG's reference pathway by orthology. The organism may not use every step.
Class: Metabolism > Metabolism of terpenoids and polyketides

Terpenoids, also known as isoprenoids, are a large class of natural products consisting of isoprene (C5) units. There are two biosynthetic pathways, the mevalonate pathway and the non-mevalonate pathway or the MEP/DOXP pathway, for the terpenoid building blocks: isopentenyl diphosphate (IPP) and dimethylallyl diphosphate (DMAPP). The action of prenyltransferases then generates higher-order building blocks: geranyl diphosphate (GPP), farsenyl diphosphate (FPP), and geranylgeranyl diphosphate (GGPP), which are the precursors of monoterpenoids (C10), sesquiterpenoids (C15), and diterpenoids (C20), respectively. Condensation of these building blocks gives rise to the precursors of sterols (C30) and carotenoids (C40). The MEP/DOXP pathway is absent in higher animals and fungi, but in green plants the MEP/DOXP and mevalonate pathways co-exist in separate cellular compartments. The MEP/DOXP pathway, operating in the plastids, is responsible for the formation of essential oil monoterpenes and linalyl acetate, some sesquiterpenes, diterpenes, and carotenoids and phytol. The mevalonate pathway, operating in the cytosol, gives rise to triterpenes, sterols, and most sesquiterpenes.

[C5 isoprenoid biosynthesis, non-mevalonate pathway (module M00096, partly present)]
Step 1: D-Glyceraldehyde 3-phosphate + Pyruvate <=> 1-Deoxy-D-xylulose 5-phosphate. Pyruvate + D-Glyceraldehyde 3-phosphate <=> 1-Deoxy-D-xylulose 5-phosphate + CO2 (R05636, EC 2.2.1.7). Catalysed by 1-deoxy-D-xylulose-5-phosphate synthase: dxs (YPD8_2775).
Step 2: 1-Deoxy-D-xylulose 5-phosphate => 2-C-Methyl-D-erythritol 4-phosphate. 2-C-Methyl-D-erythritol 4-phosphate + NADP+ <=> 1-Deoxy-D-xylulose 5-phosphate + NADPH + H+ (R05688, EC 1.1.1.267). Catalysed by 1-deoxy-D-xylulose-5-phosphate reductoisomerase: dxr (YPD8_1215).
Step 3: 2-C-Methyl-D-erythritol 4-phosphate => 4-(Cytidine 5'-diphospho)-2-C-methyl-D-erythritol. 2-C-Methyl-D-erythritol 4-phosphate + CTP <=> 4-(Cytidine 5'-diphospho)-2-C-methyl-D-erythritol + Diphosphate (R05633, EC 2.7.7.60). Catalysed by 2-C-methyl-D-erythritol 4-phosphate cytidylyltransferase: ispD (YPD8_2944).
Step 4: 4-(Cytidine 5'-diphospho)-2-C-methyl-D-erythritol => 2-Phospho-4-(cytidine 5'-diphospho)-2-C-methyl-D-erythritol. 4-(Cytidine 5'-diphospho)-2-C-methyl-D-erythritol + ATP <=> 2-Phospho-4-(cytidine 5'-diphospho)-2-C-methyl-D-erythritol + ADP (R05634, EC 2.7.1.148). Catalysed by 4-diphosphocytidyl-2-C-methyl-D-erythritol kinase: YPD8_1771.
Step 5: 2-Phospho-4-(cytidine 5'-diphospho)-2-C-methyl-D-erythritol => 2-C-Methyl-D-erythritol 2,4-cyclodiphosphate. 2-Phospho-4-(cytidine 5'-diphospho)-2-C-methyl-D-erythritol <=> 2-C-Methyl-D-erythritol 2,4-cyclodiphosphate + CMP (R05637, EC 4.6.1.12). Catalysed by 2-C-methyl-D-erythritol 2,4-cyclodiphosphate synthase: ispF (YPD8_2943).
Step 6: 2-C-Methyl-D-erythritol 2,4-cyclodiphosphate => 1-Hydroxy-2-methyl-2-butenyl 4-diphosphate. 2-C-Methyl-D-erythritol 2,4-cyclodiphosphate + 2 Reduced ferredoxin <=> 1-Hydroxy-2-methyl-2-butenyl 4-diphosphate + H2O + 2 Oxidized ferredoxin (R08689, EC 1.17.7.1). Catalysed by (E)-4-hydroxy-3-methylbut-2-enyl-diphosphate synthase: aarC (YPD8_2429). Alternatively: 1-Hydroxy-2-methyl-2-butenyl 4-diphosphate + H2O + Oxidized flavodoxin <=> 2-C-Methyl-D-erythritol 2,4-cyclodiphosphate + Reduced flavodoxin (R10859, EC 1.17.7.3). Catalysed by (E)-4-hydroxy-3-methylbut-2-enyl-diphosphate synthase: aarC.
Step 7: 1-Hydroxy-2-methyl-2-butenyl 4-diphosphate => Isopentenyl diphosphate. 1-Hydroxy-2-methyl-2-butenyl 4-diphosphate + 2 Reduced ferredoxin + 2 H+ <=> Isopentenyl diphosphate + 2 Oxidized ferredoxin + H2O (R05884, EC 1.17.7.4). Catalysed by 4-hydroxy-3-methylbut-2-en-1-yl diphosphate reductase: lytB (YPD8_0417).
Step 8: Isopentenyl diphosphate <=> Dimethylallyl diphosphate. Reaction R01123. No gene is listed for this step.

[C10-C20 isoprenoid biosynthesis, bacteria (module M00364, partly present)]
Step 1: Dimethylallyl diphosphate + Isopentenyl diphosphate => Geranyl diphosphate. Dimethylallyl diphosphate + Isopentenyl diphosphate <=> Diphosphate + Geranyl diphosphate (R01658, EC 2.5.1.1). Catalysed by farnesyl diphosphate synthase: ispA (YPD8_2774).
Step 2: Geranyl diphosphate + Isopentenyl diphosphate => trans,trans-Farnesyl diphosphate. Geranyl diphosphate + Isopentenyl diphosphate <=> Diphosphate + trans,trans-Farnesyl diphosphate (R02003, EC 2.5.1.10). Catalysed by farnesyl diphosphate synthase: ispA.
Step 3: trans,trans-Farnesyl diphosphate + Isopentenyl diphosphate => Geranylgeranyl diphosphate. Reaction R02061. No gene is listed for this step.

[Further reactions]
- Acetoacetyl-CoA + Acetyl-CoA => (S)-3-Hydroxy-3-methylglutaryl-CoA. (S)-3-Hydroxy-3-methylglutaryl-CoA + CoA <=> Acetyl-CoA + H2O + Acetoacetyl-CoA (R01978, EC 2.3.3.10). Catalysed by hydroxymethylglutaryl-CoA synthase: YPD8_1280.
- trans-Anhydromevalonate 5-phosphate => Isopentenyl phosphate. trans-Anhydromevalonate 5-phosphate <=> Isopentenyl phosphate + CO2 (R12895, EC 4.1.1.126). Catalysed by flavin prenyltransferase: ubiX (YPD8_2512).
- 1-Hydroxy-2-methyl-2-butenyl 4-diphosphate => Dimethylallyl diphosphate. Dimethylallyl diphosphate + 2 Oxidized ferredoxin + H2O <=> 1-Hydroxy-2-methyl-2-butenyl 4-diphosphate + 2 Reduced ferredoxin + 2 H+ (R08210, EC 1.17.7.4). Catalysed by 4-hydroxy-3-methylbut-2-en-1-yl diphosphate reductase: lytB.
- trans,trans-Farnesyl diphosphate => di-trans,poly-cis-Undecaprenyl diphosphate. trans,trans-Farnesyl diphosphate + 8 Isopentenyl diphosphate <=> di-trans,poly-cis-Undecaprenyl diphosphate + 8 Diphosphate (R06447, EC 2.5.1.31). Catalysed by undecaprenyl diphosphate synthase: uppS (YPD8_1216).
- trans,trans-Farnesyl diphosphate => all-trans-Octaprenyl diphosphate. trans,trans-Farnesyl diphosphate + 5 Isopentenyl diphosphate <=> all-trans-Octaprenyl diphosphate + 5 Diphosphate (R09248, EC 2.5.1.90). Catalysed by octaprenyl-diphosphate synthase: ispB (YPD8_3088).

[Compounds on the reference map, across all species]
Pyruvate; Acetyl-CoA; D-Glyceraldehyde 3-phosphate; Isopentenyl diphosphate; Dimethylallyl diphosphate; Acetoacetyl-CoA; Geranyl diphosphate; Geranylgeranyl diphosphate; (S)-3-Hydroxy-3-methylglutaryl-CoA; (R)-Mevalonate; trans,trans-Farnesyl diphosphate; (R)-5-Phosphomevalonate; (2E,6E)-Farnesol; (R)-5-Diphosphomevalonate; all-trans-Hexaprenyl diphosphate; cis-1,4-Polyisoprene; 2-trans,6-trans-Farnesal; all-trans-Nonaprenyl diphosphate; all-trans-Octaprenyl diphosphate; all-trans-Heptaprenyl diphosphate; Protein C-terminal S-farnesyl-L-cysteine; di-trans,poly-cis-Undecaprenyl diphosphate; Protein C-terminal S-farnesyl-L-cysteine methyl ester; Phytyl diphosphate; ditrans,polycis-Polyprenyl diphosphate; Polyprenol; 2-C-Methyl-D-erythritol 4-phosphate; 4-(Cytidine 5'-diphospho)-2-C-methyl-D-erythritol; 2-Phospho-4-(cytidine 5'-diphospho)-2-C-methyl-D-erythritol; 1-Deoxy-D-xylulose 5-phosphate; 2-C-Methyl-D-erythritol 2,4-cyclodiphosphate; 1-Hydroxy-2-methyl-2-butenyl 4-diphosphate; Isoprene; 2-cis,6-trans-Farnesyl diphosphate; all-trans-Decaprenyl diphosphate; trans,octacis-Decaprenyl diphosphate; Farnesylcysteine; 2-cis,6-cis-Farnesyl diphosphate; tritrans,heptacis-Undecaprenyl diphosphate; trans,polycis-Polyprenyl diphosphate; S-Farnesyl protein; trans,trans-Farnesyl phosphate; Isopentenyl phosphate; (R)-Mevalonate 3-phosphate; (R)-Mevalonate 3,5-bisphosphate; trans-Anhydromevalonate 5-phosphate

[Related pathways]
- Glycolysis / Gluconeogenesis; Ubiquinone and other terpenoid-quinone biosynthesis; Cysteine and methionine metabolism
